AGORA2 Pseudomonas aeruginosa 39016: Tyrosine metabolism
Organism: Pseudomonas aeruginosa 39016
22 reactions and 57 genes.
Reactions are grouped by the subsystem they have in other AGORA2 strains.

- 3,4-Dihydroxymandelaldehyde + H+ + NADH <-> 3,4-Dihydroxyphenylethyleneglycol + NAD+ in the cytoplasm. 3, 4-Dihydroxyphenylethyleneglycol:NAD+ Oxidoreductase (EC 1.1.1.1), encoded by WP_003096233.1 or PA39016_RS11100 or WP_003110144.1 or PA39016_RS12805 or WP_003086539.1 or PA39016_RS31175 or WP_003089282.1 or PA39016_RS29930 or PA39016_RS12455 or PA39016_RS06380.
- 3-Hydroxyphenylacetate + H+ + NADH + O2 -> (3,4-dihydroxyphenyl)acetate + H2O + NAD+ in the cytoplasm. 3-Hydroxyphenylacetate,NADH:oxygen oxidoreductase (3-hydroxylating) (EC 1.14.13.3), encoded by PA39016_RS12710 or PA39016_RS23510.
- (3,4-dihydroxyphenyl)acetate + O2 -> 5-Carboxymethyl-2-hydroxymuconate semialdehyde + H+ in the cytoplasm. 3,4-dihydroxyphenylacetate 2,3-dioxygenase (EC 1.13.11.15), encoded by PA39016_RS23675 or PA39016_RS23675.
- 5-Carboxymethyl-2-hydroxymuconate semialdehyde + H2O + NAD+ -> 5-Carboxymethyl-2-hydroxymuconate + 2 H+ + NADH in the cytoplasm. 4 carboxy 2 hydroxymuconate 6 semialdehyde dehydrogenase (EC 1.1.1.312), encoded by PA39016_RS23670.
- 5-Carboxymethyl-2-hydroxymuconate <-> 5-Carboxy-2-oxohept-3-enedioate in the cytoplasm. 5 carboxymethyl 2 hydroxymuconate delta isomerase (EC 5.3.3.10), encoded by PA39016_RS23680.
- 5-Carboxy-2-oxohept-3-enedioate + H+ -> 2-Hydroxyhepta-2-4-dienedioate + CO2 in the cytoplasm. 5 carboxy 2 oxohept 3 enedioate decarboxylation (EC 4.1.1.68), encoded by PA39016_RS23660 or PA39016_RS23665.
- 2-Hydroxyhepta-2-4-dienedioate <-> 2-Oxohept-3-ene-1,7-dioate in the cytoplasm. 2-hydroxyhepta-2,4-diene-1,7-dioate isomerase (EC 4.1.1.68), encoded by PA39016_RS23660 or PA39016_RS23665.
- 2-Oxohept-3-ene-1,7-dioate + H2O -> 2,4-Dihydroxyhept-2-enedioate in the cytoplasm. 2-oxo-hept-3-ene-1,7-dioate hydratase (EC 4.2.1.-), encoded by WP_003093453.1 or PA39016_RS23690.
- 2,4-Dihydroxyhept-2-enedioate -> Pyruvate + Succinic semialdehyde in the cytoplasm. 2,4-dihydroxyhept-2-ene-1,7-dioic acid aldolase (EC 4.1.2.52), encoded by PA39016_RS23695 or WP_003093455.1.
- 4-hydroxyphenylacetate + H+ + NADH + O2 -> (3,4-dihydroxyphenyl)acetate + H2O + NAD+ in the cytoplasm. 4-hydroxyphenylacetate,nadh[c]:oxygen oxidoreductase (3-hydroxylating) (EC 1.14.13.3), encoded by PA39016_RS12710 or PA39016_RS23510.
- 2,5-dihydroxybenzoate + O2 <-> H+ + Maleylpyruvate in the cytoplasm. Gentisate:oxygen 1,2-oxidoreductase (decyclizing), encoded by WP_003089779.1 or PA39016_RS13790.
- Maleylpyruvate <-> 3-Fumarylpyruvate in the cytoplasm. 3-Maleylpyruvate cis-trans-isomerase, encoded by WP_003085378.1 or WP_003097317.1.
- L-Arogenate + NAD+ <-> CO2 + NADH + L-tyrosine in the cytoplasm. Arogenate dehydrogenase (NAD+) (EC 1.3.1.43), encoded by 798130.4.1728_23.peg.
- 2-Oxoglutarate + L-tyrosine <-> 3-(4-hydroxyphenyl)pyruvate + L-glutamate in the cytoplasm. Tyrosine Transaminase (EC 2.6.1.1, 2.6.1.5, 2.6.1.57, 2.6.1.9), encoded by 798130.4.1297_21.peg or 798130.4.2809_21.peg or 798130.4.2842_21.peg or 798130.4.2983_21.peg or 798130.4.3217_20.peg or 798130.4.3898_21.peg or 798130.4.4262_21.peg or 798130.4.4447_21.peg or 798130.4.5144_21.peg or 798130.4.855_19.peg.
- 3-(4-hydroxyphenyl)pyruvate + O2 -> CO2 + homogentisate in the cytoplasm. 4-Hydroxyphenylpyruvate:Oxygen Oxidoreductase (EC 1.13.11.27), encoded by WP_003084086.1 or PA39016_RS04600 or WP_003085882.1 or PA39016_RS01060 or PA39016_RS01060 or WP_003085882.1 or PA39016_RS04600 or WP_003084086.1.
- homogentisate + O2 -> 4-maleylacetoacetate + H+ in the cytoplasm. Homogentisate:Oxygen 1, 2-Oxidoreductase (Decyclizing) (EC 1.13.11.5), encoded by PA39016_RS11195 or WP_003088587.1.
- 3-(4-hydroxyphenyl)pyruvate + CoA + Oxidized ferredoxin + H+ <-> CO2 + Reduced ferredoxin + 4-Hydroxyphenylacetyl-CoA in the cytoplasm. indolepyruvate ferredoxin oxidoreductase (hydroxyphenylpyvurate) (EC 1.2.7.8), no gene assigned.
- 4-hydroxyphenylacetate + ATP + CoA <-> AMP + 4-Hydroxyphenylacetyl-CoA + Diphosphate in the cytoplasm. phenylacetate-CoA ligase (hydroxyphenylacetate) (EC 6.2.1.-), no gene assigned.
- NAD+ + Prephenate -> 3-(4-hydroxyphenyl)pyruvate + CO2 + NADH in the cytoplasm. prephenate dehydrogenase (EC 1.3.1.12), encoded by 798130.4.1728_23.peg.
- NADP+ + Prephenate -> 3-(4-hydroxyphenyl)pyruvate + CO2 + NADPH in the cytoplasm. PrephenateNADP+ oxidoreductase(decarboxylating) (EC 1.3.1.13), encoded by PA39016_RS18440.
- ATP + H+ + Protein tyrosine <-> Protein Tyrosine Phosphate + ADP in the cytoplasm. ATP:[protein]-L-tyrosine O-phosphotransferase (receptor-type), encoded by WP_003088884.1 or WP_003089040.1 or WP_003083920.1 or WP_003086387.1 or WP_023098434.1 or WP_003084101.1 or WP_003084406.1 or WP_003088044.1 or WP_003084206.1 or WP_003095162.1 or WP_003091544.1.
- 2,5-dihydroxybenzoate + Hydrogen peroxide + H+ -> Gentisate aldehyde + H2O + O2 in the cytoplasm. Aldehyde Oxidase Tyrosine Metabolism irreversible, encoded by WP_003094910.1 or WP_003088114.1 or WP_003088275.1.

Genes: WP_003096233.1, PA39016_RS11100, WP_003110144.1, PA39016_RS12805, WP_003086539.1, PA39016_RS31175, WP_003089282.1, PA39016_RS29930, PA39016_RS12455, PA39016_RS06380, WP_003084086.1, PA39016_RS04600, WP_003085882.1, PA39016_RS01060, PA39016_RS12710, PA39016_RS23510, PA39016_RS23670, PA39016_RS23660, PA39016_RS23665, PA39016_RS23680, PA39016_RS23695, WP_003093455.1, PA39016_RS23675, WP_003089779.1, PA39016_RS13790, PA39016_RS11195, WP_003088587.1, 798130.4.1728_23.peg, WP_003085378.1, WP_003097317.1, WP_003093453.1, PA39016_RS23690, PA39016_RS18440, WP_003088884.1, WP_003089040.1, WP_003083920.1, WP_003086387.1, WP_023098434.1, WP_003084101.1, WP_003084406.1, WP_003088044.1, WP_003084206.1, WP_003095162.1, WP_003091544.1, 798130.4.1297_21.peg, 798130.4.2809_21.peg, 798130.4.2842_21.peg, 798130.4.2983_21.peg, 798130.4.3217_20.peg, 798130.4.3898_21.peg, 798130.4.4262_21.peg, 798130.4.4447_21.peg, 798130.4.5144_21.peg, 798130.4.855_19.peg, WP_003094910.1, WP_003088114.1, WP_003088275.1